Pathway: Biosynthesis of secondary metabolites - Lactiplantibacillus argentoratensis (part 1 of 2)
KEGG pathway larg01110
Organism: Lactiplantibacillus argentoratensis (Prokaryotes > Bacteria > Bacilli > Lactiplantibacillus)
Derived from the reference map by orthology, which does not show that the pathway is active here.
Class: Pathway map

[Histidine biosynthesis, PRPP => histidine (module M00026, complete in this genome)]
1) 5-Phospho-alpha-D-ribose 1-diphosphate <=> 1-(5-Phospho-D-ribosyl)-ATP. 1-(5-Phospho-D-ribosyl)-ATP + Diphosphate <=> ATP + 5-Phospho-alpha-D-ribose 1-diphosphate (R01071, EC 2.4.2.17). Catalysed by ATP phosphoribosyltransferase: LPA65_11170; ATP phosphoribosyltransferase regulatory subunit: hisZ (LPA65_11175).
2) 1-(5-Phospho-D-ribosyl)-ATP <=> Phosphoribosyl-AMP. 1-(5-Phospho-D-ribosyl)-ATP + H2O <=> Phosphoribosyl-AMP + Diphosphate (R04035, EC 3.6.1.31). Catalysed by phosphoribosyl-ATP pyrophosphohydrolase: LPA65_11135.
3) Phosphoribosyl-AMP <=> 5-(5-Phospho-D-ribosylaminoformimino)-1-(5-phosphoribosyl)-imidazole-4-carboxamide. Phosphoribosyl-AMP + H2O <=> 5-(5-Phospho-D-ribosylaminoformimino)-1-(5-phosphoribosyl)-imidazole-4-carboxamide (R04037, EC 3.5.4.19). Catalysed by phosphoribosyl-AMP cyclohydrolase: hisI (LPA65_11140).
4) 5-(5-Phospho-D-ribosylaminoformimino)-1-(5-phosphoribosyl)-imidazole-4-carboxamide <=> N-(5'-Phospho-D-1'-ribulosylformimino)-5-amino-1-(5''-phospho-D-ribosyl)-4-imidazolecarboxamide (R04640, EC 5.3.1.16). Catalysed by phosphoribosylformimino-5-aminoimidazole carboxamide ribotide isomerase: hisA (LPA65_11150).
5) N-(5'-Phospho-D-1'-ribulosylformimino)-5-amino-1-(5''-phospho-D-ribosyl)-4-imidazolecarboxamide <=> D-erythro-1-(Imidazol-4-yl)glycerol 3-phosphate. N-(5'-Phospho-D-1'-ribulosylformimino)-5-amino-1-(5''-phospho-D-ribosyl)-4-imidazolecarboxamide + L-Glutamine <=> D-erythro-1-(Imidazol-4-yl)glycerol 3-phosphate + 1-(5'-Phosphoribosyl)-5-amino-4-imidazolecarboxamide + L-Glutamate (R04558, EC 4.3.2.10). Catalysed by imidazole glycerol-phosphate synthase subunit HisF: hisF (LPA65_11145); imidazole glycerol-phosphate synthase subunit HisH: hisH (LPA65_11155).
6) D-erythro-1-(Imidazol-4-yl)glycerol 3-phosphate <=> 3-(Imidazol-4-yl)-2-oxopropyl phosphate. D-erythro-1-(Imidazol-4-yl)glycerol 3-phosphate <=> 3-(Imidazol-4-yl)-2-oxopropyl phosphate + H2O (R03457, EC 4.2.1.19). Catalysed by imidazoleglycerol-phosphate dehydratase: LPA65_11160.
7) 3-(Imidazol-4-yl)-2-oxopropyl phosphate <=> L-Histidinol phosphate. L-Histidinol phosphate + 2-Oxoglutarate <=> 3-(Imidazol-4-yl)-2-oxopropyl phosphate + L-Glutamate (R03243, EC 2.6.1.9). Catalysed by histidinol-phosphate aminotransferase: hisC (LPA65_11130).
8) L-Histidinol phosphate <=> L-Histidinol. L-Histidinol phosphate + H2O <=> L-Histidinol + Orthophosphate (R03013, EC 3.1.3.15). Catalysed by histidinol-phosphatase (PHP family): hisJ (LPA65_11180).
9) L-Histidinol <=> L-Histidinal. L-Histidinol + NAD+ <=> L-Histidinal + NADH + H+ (R03012, EC 1.1.1.23). Catalysed by histidinol dehydrogenase: hisD (LPA65_11165).
10) L-Histidinal <=> L-Histidine. L-Histidinal + H2O + NAD+ <=> L-Histidine + NADH + H+ (R01163, EC 1.1.1.23). Catalysed by histidinol dehydrogenase: hisD.

[Riboflavin biosynthesis, plants and bacteria, GTP => riboflavin/FMN/FAD (module M00125, complete in this genome)]
1) GTP <=> 2,5-Diamino-6-(5-phospho-D-ribosylamino)pyrimidin-4(3H)-one. GTP + 4 H2O <=> Formate + 2,5-Diamino-6-(5-phospho-D-ribosylamino)pyrimidin-4(3H)-one + 2 Orthophosphate (R00425, EC 3.5.4.25). Catalysed by 3,4-dihydroxy 2-butanone 4-phosphate synthase / GTP cyclohydrolase II: LPA65_05720.
2) 2,5-Diamino-6-(5-phospho-D-ribosylamino)pyrimidin-4(3H)-one <=> 5-Amino-6-(5'-phosphoribosylamino)uracil. 2,5-Diamino-6-(5-phospho-D-ribosylamino)pyrimidin-4(3H)-one + H2O <=> 5-Amino-6-(5'-phosphoribosylamino)uracil + Ammonia (R03459, EC 3.5.4.26). Catalysed by diaminohydroxyphosphoribosylaminopyrimidine deaminase / 5-amino-6-(5-phosphoribosylamino)uracil reductase: ribD (LPA65_05710).
3) 5-Amino-6-(5'-phosphoribosylamino)uracil <=> 5-Amino-6-(5'-phospho-D-ribitylamino)uracil. 5-Amino-6-(5'-phospho-D-ribitylamino)uracil + NADP+ <=> 5-Amino-6-(5'-phosphoribosylamino)uracil + NADPH + H+ (R03458, EC 1.1.1.193). Catalysed by diaminohydroxyphosphoribosylaminopyrimidine deaminase / 5-amino-6-(5-phosphoribosylamino)uracil reductase: ribD.
4) 5-Amino-6-(5'-phospho-D-ribitylamino)uracil <=> 5-Amino-6-(1-D-ribitylamino)uracil. 5-Amino-6-(5'-phospho-D-ribitylamino)uracil + H2O <=> 5-Amino-6-(1-D-ribitylamino)uracil + Orthophosphate (R07280, EC 3.1.3.104). Catalysed by 5-amino-6-(5-phospho-D-ribitylamino)uracil phosphatase: LPA65_06885.
5) New starting compound: D-Ribulose 5-phosphate <=> L-3,4-Dihydroxybutan-2-one 4-phosphate. D-Ribulose 5-phosphate <=> L-3,4-Dihydroxybutan-2-one 4-phosphate + Formate (R07281, EC 4.1.99.12). Catalysed by 3,4-dihydroxy 2-butanone 4-phosphate synthase / GTP cyclohydrolase II: LPA65_05720.
6) 5-Amino-6-(1-D-ribitylamino)uracil + L-3,4-Dihydroxybutan-2-one 4-phosphate <=> 6,7-Dimethyl-8-(D-ribityl)lumazine. 5-Amino-6-(1-D-ribitylamino)uracil + L-3,4-Dihydroxybutan-2-one 4-phosphate <=> 6,7-Dimethyl-8-(D-ribityl)lumazine + 2 H2O + Orthophosphate (R04457, EC 2.5.1.78). Catalysed by 6,7-dimethyl-8-ribityllumazine synthase: LPA65_05725.
7) 6,7-Dimethyl-8-(D-ribityl)lumazine <=> Riboflavin. 2 6,7-Dimethyl-8-(D-ribityl)lumazine <=> Riboflavin + 5-Amino-6-(1-D-ribitylamino)uracil (R00066, EC 2.5.1.9). Catalysed by riboflavin synthase: LPA65_05715.
8) Riboflavin <=> FMN. ATP + Riboflavin <=> ADP + FMN (R00549, EC 2.7.1.26). Catalysed by riboflavin kinase / FMN adenylyltransferase: LPA65_03415, ribF (LPA65_08050).
9) FMN <=> FAD. ATP + FMN <=> Diphosphate + FAD (R00161, EC 2.7.7.2). Catalysed by riboflavin kinase / FMN adenylyltransferase: LPA65_03415, ribF.

[Threonine biosynthesis, aspartate => homoserine => threonine (module M00018, complete in this genome)]
1) L-Aspartate <=> 4-Phospho-L-aspartate. ATP + L-Aspartate <=> ADP + 4-Phospho-L-aspartate (R00480, EC 2.7.2.4). Catalysed by aspartate kinase: dapG (LPA65_03935), LPA65_09370.
2) 4-Phospho-L-aspartate <=> L-Aspartate 4-semialdehyde. L-Aspartate 4-semialdehyde + Orthophosphate + NADP+ <=> 4-Phospho-L-aspartate + NADPH + H+ (R02291, EC 1.2.1.11). Catalysed by aspartate-semialdehyde dehydrogenase: LPA65_11215.
3) L-Aspartate 4-semialdehyde <=> L-Homoserine. L-Homoserine + NAD+ <=> L-Aspartate 4-semialdehyde + NADH + H+ (R01773, EC 1.1.1.3). Catalysed by homoserine dehydrogenase: LPA65_02485, LPA65_11065. Alternatively: L-Homoserine + NADP+ <=> L-Aspartate 4-semialdehyde + NADPH + H+ (R01775, EC 1.1.1.3). Catalysed by homoserine dehydrogenase: LPA65_02485, LPA65_11065.
4) L-Homoserine <=> O-Phospho-L-homoserine. ATP + L-Homoserine <=> ADP + O-Phospho-L-homoserine (R01771, EC 2.7.1.39). Catalysed by homoserine kinase: LPA65_02490.
5) O-Phospho-L-homoserine <=> L-Threonine. O-Phospho-L-homoserine + H2O <=> L-Threonine + Orthophosphate (R01466, EC 4.2.3.1). Catalysed by threonine synthase: LPA65_11920.

[C10-C20 isoprenoid biosynthesis, bacteria (module M00364, complete in this genome)]
1) Dimethylallyl diphosphate + Isopentenyl diphosphate <=> Geranyl diphosphate. Dimethylallyl diphosphate + Isopentenyl diphosphate <=> Diphosphate + Geranyl diphosphate (R01658, EC 2.5.1.1). Catalysed by geranylgeranyl diphosphate synthase, type II: LPA65_06365.
2) Geranyl diphosphate + Isopentenyl diphosphate <=> trans,trans-Farnesyl diphosphate. Geranyl diphosphate + Isopentenyl diphosphate <=> Diphosphate + trans,trans-Farnesyl diphosphate (R02003, EC 2.5.1.10). Catalysed by geranylgeranyl diphosphate synthase, type II: LPA65_06365.
3) trans,trans-Farnesyl diphosphate + Isopentenyl diphosphate <=> Geranylgeranyl diphosphate. trans,trans-Farnesyl diphosphate + Isopentenyl diphosphate <=> Diphosphate + Geranylgeranyl diphosphate (R02061, EC 2.5.1.29). Catalysed by geranylgeranyl diphosphate synthase, type II: LPA65_06365.

[Cysteine biosynthesis, serine => cysteine (module M00021, complete in this genome)]
1) L-Serine <=> O-Acetyl-L-serine. L-Serine + Acetyl-CoA <=> O-Acetyl-L-serine + CoA (R00586, EC 2.3.1.30). Catalysed by serine O-acetyltransferase: LPA65_01085.
2) O-Acetyl-L-serine + Hydrogen sulfide <=> L-Cysteine. O-Acetyl-L-serine + Hydrogen sulfide <=> L-Cysteine + Acetate (R00897, EC 2.5.1.47). Catalysed by cysteine synthase: LPA65_01095.

[Lysine biosynthesis, DAP aminotransferase pathway, aspartate => lysine (module M00527, partly present)]
1) L-Aspartate <=> 4-Phospho-L-aspartate. Reaction R00480 (dapG, LPA65_09370), as in step 1 of module M00018.
2) 4-Phospho-L-aspartate <=> L-Aspartate 4-semialdehyde. Reaction R02291 (LPA65_11215), as in step 2 of module M00018.
3) L-Aspartate 4-semialdehyde <=> (2S,4S)-4-Hydroxy-2,3,4,5-tetrahydrodipicolinate. L-Aspartate 4-semialdehyde + Pyruvate <=> (2S,4S)-4-Hydroxy-2,3,4,5-tetrahydrodipicolinate + H2O (R10147, EC 4.3.3.7). Catalysed by 4-hydroxy-tetrahydrodipicolinate synthase: dapA (LPA65_08475), dapA (LPA65_11620).
4) (2S,4S)-4-Hydroxy-2,3,4,5-tetrahydrodipicolinate <=> 2,3,4,5-Tetrahydrodipicolinate. 2,3,4,5-Tetrahydrodipicolinate + NAD+ + H2O <=> (2S,4S)-4-Hydroxy-2,3,4,5-tetrahydrodipicolinate + NADH + H+ (R04198, EC 1.17.1.8). Catalysed by 4-hydroxy-tetrahydrodipicolinate reductase: LPA65_07495. Alternatively: 2,3,4,5-Tetrahydrodipicolinate + NADP+ + H2O <=> (2S,4S)-4-Hydroxy-2,3,4,5-tetrahydrodipicolinate + NADPH + H+ (R04199, EC 1.17.1.8). Catalysed by 4-hydroxy-tetrahydrodipicolinate reductase: LPA65_07495.
5) 2,3,4,5-Tetrahydrodipicolinate <=> LL-2,6-Diaminoheptanedioate. Reaction R07613. No gene is listed for this step.
6) LL-2,6-Diaminoheptanedioate <=> meso-2,6-Diaminoheptanedioate (R02735, EC 5.1.1.7). Catalysed by diaminopimelate epimerase: LPA65_08720.
7) meso-2,6-Diaminoheptanedioate <=> L-Lysine. meso-2,6-Diaminoheptanedioate <=> L-Lysine + CO2 (R00451, EC 4.1.1.20). Catalysed by diaminopimelate decarboxylase: lysA (LPA65_06845).

[Shikimate pathway, phosphoenolpyruvate + erythrose-4P => chorismate (module M00022, partly present)]
1) Phosphoenolpyruvate + D-Erythrose 4-phosphate <=> 2-Dehydro-3-deoxy-D-arabino-heptonate 7-phosphate. Phosphoenolpyruvate + D-Erythrose 4-phosphate + H2O <=> 2-Dehydro-3-deoxy-D-arabino-heptonate 7-phosphate + Orthophosphate (R01826, EC 2.5.1.54). Catalysed by 3-deoxy-7-phosphoheptulonate synthase: aroF (LPA65_04395).
2) 2-Dehydro-3-deoxy-D-arabino-heptonate 7-phosphate <=> 3-Dehydroquinate. 2-Dehydro-3-deoxy-D-arabino-heptonate 7-phosphate <=> 3-Dehydroquinate + Orthophosphate (R03083, EC 4.2.3.4). Catalysed by 3-dehydroquinate synthase: aroB (LPA65_04400).
3) 3-Dehydroquinate <=> 3-Dehydroshikimate. 3-Dehydroquinate <=> 3-Dehydroshikimate + H2O (R03084, EC 4.2.1.10). Catalysed by 3-dehydroquinate dehydratase I: LPA65_12100, LPA65_14915.
4) 3-Dehydroshikimate <=> Shikimate. Reaction R02413. No gene is listed for this step.
5) Shikimate <=> Shikimate 3-phosphate. ATP + Shikimate <=> ADP + Shikimate 3-phosphate (R02412, EC 2.7.1.71). Catalysed by shikimate kinase: LPA65_08060.
6) Shikimate 3-phosphate <=> 5-O-(1-Carboxyvinyl)-3-phosphoshikimate. Phosphoenolpyruvate + Shikimate 3-phosphate <=> Orthophosphate + 5-O-(1-Carboxyvinyl)-3-phosphoshikimate (R03460, EC 2.5.1.19). Catalysed by 3-phosphoshikimate 1-carboxyvinyltransferase: aroA (LPA65_08070).
7) 5-O-(1-Carboxyvinyl)-3-phosphoshikimate <=> Chorismate. 5-O-(1-Carboxyvinyl)-3-phosphoshikimate <=> Chorismate + Orthophosphate (R01714, EC 4.2.3.5). Catalysed by chorismate synthase: LPA65_08080.

[Tryptophan biosynthesis, chorismate => tryptophan (module M00023, partly present)]
1) Chorismate <=> Anthranilate. Chorismate + Ammonia <=> Anthranilate + Pyruvate + H2O (R00985, EC 4.1.3.27). Catalysed by anthranilate synthase component II: LPA65_06585. Alternatively: Chorismate + L-Glutamine <=> Anthranilate + Pyruvate + L-Glutamate (R00986, EC 4.1.3.27). Catalysed by anthranilate synthase component II: LPA65_06585.
2) Anthranilate <=> N-(5-Phospho-D-ribosyl)anthranilate. N-(5-Phospho-D-ribosyl)anthranilate + Diphosphate <=> Anthranilate + 5-Phospho-alpha-D-ribose 1-diphosphate (R01073, EC 2.4.2.18). Catalysed by anthranilate phosphoribosyltransferase: trpD (LPA65_06590).
3) N-(5-Phospho-D-ribosyl)anthranilate <=> 1-(2-Carboxyphenylamino)-1-deoxy-D-ribulose 5-phosphate (R03509, EC 5.3.1.24). Catalysed by phosphoribosylanthranilate isomerase: LPA65_06600.
4) 1-(2-Carboxyphenylamino)-1-deoxy-D-ribulose 5-phosphate <=> Indoleglycerol phosphate. 1-(2-Carboxyphenylamino)-1-deoxy-D-ribulose 5-phosphate <=> Indoleglycerol phosphate + CO2 + H2O (R03508, EC 4.1.1.48). Catalysed by indole-3-glycerol phosphate synthase: trpC (LPA65_06595).
5) Indoleglycerol phosphate <=> L-Tryptophan. L-Serine + Indoleglycerol phosphate <=> L-Tryptophan + D-Glyceraldehyde 3-phosphate + H2O (R02722, EC 4.2.1.20). Catalysed by tryptophan synthase alpha chain: LPA65_06610; tryptophan synthase beta chain: trpB (LPA65_06605).

[C5 isoprenoid biosynthesis, mevalonate pathway (module M00095, partly present)]
1) Acetyl-CoA <=> Acetoacetyl-CoA. Reaction R00238. No gene is listed for this step.
2) Acetoacetyl-CoA + Acetyl-CoA <=> (S)-3-Hydroxy-3-methylglutaryl-CoA. (S)-3-Hydroxy-3-methylglutaryl-CoA + CoA <=> Acetyl-CoA + H2O + Acetoacetyl-CoA (R01978, EC 2.3.3.10). Catalysed by hydroxymethylglutaryl-CoA synthase: LPA65_08225.
3) (S)-3-Hydroxy-3-methylglutaryl-CoA <=> (R)-Mevalonate. Reaction R02082. No gene is listed for this step.
4) (R)-Mevalonate <=> (R)-5-Phosphomevalonate. ATP + (R)-Mevalonate <=> ADP + (R)-5-Phosphomevalonate (R02245, EC 2.7.1.36). Catalysed by mevalonate kinase: mvk (LPA65_06930).
5) (R)-5-Phosphomevalonate <=> (R)-5-Diphosphomevalonate. ATP + (R)-5-Phosphomevalonate <=> ADP + (R)-5-Diphosphomevalonate (R03245, EC 2.7.4.2). Catalysed by phosphomevalonate kinase: LPA65_06920.
6) (R)-5-Diphosphomevalonate <=> Isopentenyl diphosphate. ATP + (R)-5-Diphosphomevalonate <=> ADP + Orthophosphate + Isopentenyl diphosphate + CO2 (R01121, EC 4.1.1.33). Catalysed by diphosphomevalonate decarboxylase: mvaD (LPA65_06925).
7) Isopentenyl diphosphate <=> Dimethylallyl diphosphate (R01123, EC 5.3.3.2). Catalysed by isopentenyl-diphosphate Delta-isomerase: LPA65_06915.

[Ornithine-ammonia cycle (module M00978, partly present)]
1) Ammonia <=> L-Glutamine. ATP + L-Glutamate + Ammonia <=> ADP + Orthophosphate + L-Glutamine (R00253, EC 6.3.1.2). Catalysed by glutamine synthetase: glnA (LPA65_06260).
2) L-Glutamine <=> Carbamoyl phosphate. 2 ATP + L-Glutamine + HCO3- + H2O <=> 2 ADP + Orthophosphate + L-Glutamate + Carbamoyl phosphate (R00575, EC 6.3.5.5). Catalysed by carbamoyl-phosphate synthase large subunit: LPA65_02225, LPA65_07135, LPA65_11680; carbamoyl-phosphate synthase small subunit: LPA65_02230, LPA65_07130, LPA65_11685.
3) Carbamoyl phosphate <=> L-Citrulline. Carbamoyl phosphate + L-Ornithine <=> Orthophosphate + L-Citrulline (R01398, EC 2.1.3.3). Catalysed by ornithine carbamoyltransferase: argF (LPA65_02255).
4) L-Citrulline <=> N-(L-Arginino)succinate. ATP + L-Citrulline + L-Aspartate <=> AMP + Diphosphate + N-(L-Arginino)succinate (R01954, EC 6.3.4.5). Catalysed by argininosuccinate synthase: LPA65_03080.
5) N-(L-Arginino)succinate <=> L-Arginine. N-(L-Arginino)succinate <=> Fumarate + L-Arginine (R01086, EC 4.3.2.1). Catalysed by argininosuccinate lyase: argH (LPA65_03085).
6) L-Arginine <=> CO2 + Ammonia. Reaction R13308. No gene is listed for this step.

[Trehalose biosynthesis, D-glucose-1P => trehalose (module M00565, partly present)]
1) D-Glucose 1-phosphate <=> ADP-glucose. ATP + D-Glucose 1-phosphate <=> Diphosphate + ADP-glucose (R00948, EC 2.7.7.27). Catalysed by glucose-1-phosphate adenylyltransferase: LPA65_00090, glgD (LPA65_00095).
2) ADP-glucose <=> Amylose. ADP-glucose + Amylose <=> ADP + Amylose (R02421, EC 2.4.1.21). Catalysed by starch synthase: glgA (LPA65_00100).
3) Amylose <=> Starch (R02110, EC 2.4.1.18). Catalysed by 1,4-alpha-glucan branching enzyme: glgB (LPA65_00085).
4) Starch <=> Maltodextrin. Reaction R11261. No gene is listed for this step.
5) Maltodextrin <=> 1-alpha-D-[(1->4)-alpha-D-Glucosyl](n-1)-alpha-D-glucopyranoside. Reaction R01824. No gene is listed for this step.
6) 1-alpha-D-[(1->4)-alpha-D-Glucosyl](n-1)-alpha-D-glucopyranoside <=> alpha,alpha-Trehalose. Reaction R11256. No gene is listed for this step.

[Further reactions]
- trans,trans-Farnesyl diphosphate <=> Presqualene diphosphate. 2 trans,trans-Farnesyl diphosphate <=> Diphosphate + Presqualene diphosphate (R00702, EC 2.5.1.96). Catalysed by 4,4'-diapophytoene synthase: LPA65_13980.
- 15-cis-Phytoene <=> all-trans-Phytofluene. 15-cis-Phytoene + Acceptor <=> all-trans-Phytofluene + Reduced acceptor (R09692, EC 1.3.99.28, 1.3.99.29, 1.3.99.31). Catalysed by phytoene desaturase: crtI (LPA65_13975).
- all-trans-Phytofluene <=> all-trans-zeta-Carotene. all-trans-Phytofluene + Acceptor <=> all-trans-zeta-Carotene + Reduced acceptor (R04787, EC 1.3.99.28, 1.3.99.29, 1.3.99.31). Catalysed by phytoene desaturase: crtI.
- all-trans-zeta-Carotene <=> all-trans-Neurosporene. all-trans-zeta-Carotene + Reduced acceptor + Oxygen <=> all-trans-Neurosporene + 2 H2O + Acceptor (R04798, EC 1.3.99.26, 1.3.99.28, 1.3.99.31). Catalysed by phytoene desaturase: crtI.
- all-trans-Neurosporene <=> Lycopene. all-trans-Neurosporene + Reduced acceptor + Oxygen <=> Lycopene + Acceptor + 2 H2O (R04800, EC 1.3.99.26, 1.3.99.31). Catalysed by phytoene desaturase: crtI.
- (S)-3-Hydroxy-3-methylglutaryl-CoA <=> (R)-Mevalonate. (R)-Mevalonate + CoA + 2 NAD+ <=> (S)-3-Hydroxy-3-methylglutaryl-CoA + 2 NADH + 2 H+ (R02081, EC 1.1.1.88). Catalysed by hydroxymethylglutaryl-CoA reductase: LPA65_01955.
- Pyruvate <=> (S)-2-Acetolactate. (S)-2-Acetolactate + CO2 <=> 2 Pyruvate (R00226, EC 2.2.1.6). Catalysed by acetolactate synthase I/II/III large subunit: alsS (LPA65_04040).
- 3-Methyl-2-oxobutanoic acid <=> L-Valine. L-Valine + 2-Oxoglutarate <=> 3-Methyl-2-oxobutanoic acid + L-Glutamate (R01214, EC 2.6.1.42). Catalysed by branched-chain amino acid aminotransferase: LPA65_09725, LPA65_15890.
- 2-Oxobutanoate <=> (S)-2-Aceto-2-hydroxybutanoate. Pyruvate + 2-Oxobutanoate <=> (S)-2-Aceto-2-hydroxybutanoate + CO2 (R08648, EC 2.2.1.6). Catalysed by acetolactate synthase I/II/III large subunit: alsS.
- (S)-3-Methyl-2-oxopentanoic acid <=> L-Isoleucine. L-Isoleucine + 2-Oxoglutarate <=> (S)-3-Methyl-2-oxopentanoic acid + L-Glutamate (R02199, EC 2.6.1.42). Catalysed by branched-chain amino acid aminotransferase: LPA65_09725, LPA65_15890.
- Protoporphyrin <=> Heme. Protoporphyrin + Fe2+ <=> Heme + 2 H+ (R00310, EC 4.98.1.1). Catalysed by protoporphyrin/coproporphyrin ferrochelatase: LPA65_05200.
- 2-Phosphoglycolate <=> Glycolate. 2-Phosphoglycolate + H2O <=> Glycolate + Orthophosphate (R01334, EC 3.1.3.18). Catalysed by phosphoglycolate phosphatase: LPA65_07745.
- Glycolate + Oxygen <=> Glyoxylate + Hydrogen peroxide (R00475, EC 1.1.3.15). Catalysed by glycolate dehydrogenase FAD-linked subunit: LPA65_01245.
- Hydrogen peroxide <=> Oxygen. 2 Hydrogen peroxide <=> Oxygen + 2 H2O (R00009, EC 1.11.1.6). Catalysed by catalase: LPA65_15235.
- Glyoxylate + L-Glutamate <=> 2-Oxoglutarate + Glycine. Glycine + 2-Oxoglutarate <=> Glyoxylate + L-Glutamate (R00372, EC 2.6.1.-). Catalysed by 2-aminoadipate transaminase: LPA65_13775.
- Glycine <=> L-Serine. 5,10-Methylenetetrahydrofolate + Glycine + H2O <=> Tetrahydrofolate + L-Serine (R00945, EC 2.1.2.1). Catalysed by glycine hydroxymethyltransferase: LPA65_09675.
- Hydroxypyruvate <=> D-Glycerate. D-Glycerate + NAD+ <=> Hydroxypyruvate + NADH + H+ (R01388, EC 1.1.1.29). Catalysed by glycerate dehydrogenase: LPA65_15560.
- Glycine <=> Ammonia. Glycine + Tetrahydrofolate + NAD+ <=> 5,10-Methylenetetrahydrofolate + Ammonia + CO2 + NADH + H+ (R01221, EC 1.4.1.27). Catalysed by dihydrolipoyl dehydrogenase: lpdA (LPA65_08585); glycine cleavage system H protein: LPA65_01310, LPA65_09575.
- 1,4-Dihydroxy-2-naphthoate + all-trans-Polyprenyl diphosphate <=> Demethylmenaquinol. all-trans-Polyprenyl diphosphate + 1,4-Dihydroxy-2-naphthoate <=> Demethylmenaquinol + Diphosphate + CO2 (R10757, EC 2.5.1.74). Catalysed by 1,4-dihydroxy-2-naphthoate polyprenyltransferase: LPA65_04585, LPA65_06850.
- Demethylmenaquinol <=> Menaquinol. Demethylmenaquinol + S-Adenosyl-L-methionine <=> Menaquinol + S-Adenosyl-L-homocysteine (R09736, EC 2.1.1.163). Catalysed by demethylmenaquinone methyltransferase / 2-methoxy-6-polyprenyl-1,4-benzoquinol methylase: LPA65_14665.
- 2-Methoxy-6-all-trans-polyprenyl-1,4-benzoquinol <=> 5-Methoxy-2-methyl-3-(all-trans-polyprenyl)benzene-1,4-diol. S-Adenosyl-L-methionine + 2-Methoxy-6-all-trans-polyprenyl-1,4-benzoquinol <=> S-Adenosyl-L-homocysteine + 5-Methoxy-2-methyl-3-(all-trans-polyprenyl)benzene-1,4-diol (R09737, EC 2.1.1.201). Catalysed by demethylmenaquinone methyltransferase / 2-methoxy-6-polyprenyl-1,4-benzoquinol methylase: LPA65_14665.
- D-Fructose 6-phosphate <=> D-Mannose 6-phosphate. D-Mannose 6-phosphate <=> D-Fructose 6-phosphate (R00772, EC 5.3.1.8). Catalysed by mannose-6-phosphate isomerase: manA (LPA65_09710).
- D-Glyceraldehyde 3-phosphate + Pyruvate <=> 1-Deoxy-D-xylulose 5-phosphate. Pyruvate + D-Glyceraldehyde 3-phosphate <=> 1-Deoxy-D-xylulose 5-phosphate + CO2 (R05636, EC 2.2.1.7). Catalysed by 1-deoxy-D-xylulose-5-phosphate synthase: LPA65_11335.
- 4-(Cytidine 5'-diphospho)-2-C-methyl-D-erythritol <=> 2-Phospho-4-(cytidine 5'-diphospho)-2-C-methyl-D-erythritol. 4-(Cytidine 5'-diphospho)-2-C-methyl-D-erythritol + ATP <=> 2-Phospho-4-(cytidine 5'-diphospho)-2-C-methyl-D-erythritol + ADP (R05634, EC 2.7.1.148). Catalysed by 4-diphosphocytidyl-2-C-methyl-D-erythritol kinase: LPA65_02010.
- Anthraniloyl-CoA <=> 2-Methylquinolin-4-ol. Anthraniloyl-CoA + 2 Malonyl-CoA <=> 2-Methylquinolin-4-ol + 3 CO2 + 3 CoA (R12049, EC 2.3.1.-). Catalysed by acyl carrier protein: acpP (LPA65_06490), acpP (LPA65_06660).
- Indoleglycerol phosphate <=> Indole. Indoleglycerol phosphate <=> Indole + D-Glyceraldehyde 3-phosphate (R02340, EC 4.2.1.20). Catalysed by tryptophan synthase alpha chain: LPA65_06610; tryptophan synthase beta chain: trpB.
- L-Methionine <=> S-Adenosyl-L-methionine. Orthophosphate + Diphosphate + S-Adenosyl-L-methionine <=> ATP + L-Methionine + H2O (R00177, EC 2.5.1.6). Catalysed by S-adenosylmethionine synthetase: LPA65_05225.
- 2-Dehydropantoate <=> (R)-Pantoate. (R)-Pantoate + NADP+ <=> 2-Dehydropantoate + NADPH + H+ (R02472, EC 1.1.1.169). Catalysed by 2-dehydropantoate 2-reductase: LPA65_01520, LPA65_11055, LPA65_12050, LPA65_15855, LPA65_15885.
- L-Aspartate <=> beta-Alanine. L-Aspartate <=> beta-Alanine + CO2 (R00489, EC 4.1.1.15). Catalysed by glutamate decarboxylase: LPA65_14620.
- Phenylpyruvate <=> L-Phenylalanine. L-Phenylalanine + 2-Oxoglutarate <=> Phenylpyruvate + L-Glutamate (R00694, EC 2.6.1.9). Catalysed by histidinol-phosphate aminotransferase: hisC.
- Presqualene diphosphate <=> 4,4'-Diapophytoene. Presqualene diphosphate <=> 4,4'-Diapophytoene + Diphosphate (R09793, EC 2.5.1.96). Catalysed by 4,4'-diapophytoene synthase: LPA65_13980.
- L-Glutamate + L-Cysteine => gamma-L-Glutamyl-L-cysteine. ATP + L-Glutamate + L-Cysteine <=> ADP + Orthophosphate + gamma-L-Glutamyl-L-cysteine (R00894, EC 6.3.2.2). Catalysed by glutamate---cysteine ligase: LPA65_09440.
- trans,trans-Farnesyl diphosphate <=> di-trans,poly-cis-Undecaprenyl diphosphate. trans,trans-Farnesyl diphosphate + 8 Isopentenyl diphosphate <=> di-trans,poly-cis-Undecaprenyl diphosphate + 8 Diphosphate (R06447, EC 2.5.1.31). Catalysed by undecaprenyl diphosphate synthase: LPA65_08145.
- Acyl-carrier protein + Malonyl-CoA <=> Malonyl-[acyl-carrier protein]. Malonyl-CoA + Acyl-carrier protein <=> CoA + Malonyl-[acyl-carrier protein] (R01626, EC 2.3.1.39). Catalysed by [acyl-carrier-protein] S-malonyltransferase: LPA65_06665.
- Acetyl-CoA <=> Malonyl-CoA. ATP + Acetyl-CoA + HCO3- <=> ADP + Orthophosphate + Malonyl-CoA (R00742, EC 6.4.1.2). Catalysed by acetyl-CoA carboxylase, biotin carboxylase subunit: LPA65_02550, LPA65_06690; acetyl-CoA carboxylase carboxyl transferase subunit alpha: LPA65_02560, LPA65_06700; acetyl-CoA carboxylase carboxyl transferase subunit beta: LPA65_02555, LPA65_06695; acetyl-CoA carboxylase biotin carboxyl carrier protein: LPA65_01620, LPA65_02545, LPA65_06680.
- Malonyl-CoA <=> Dodecanoyl-[acyl-carrier protein]. Malonyl-CoA + Acetyl-CoA <=> Dodecanoyl-[acyl-carrier protein] (R11671). Catalysed by 3-oxoacyl-[acyl-carrier protein] reductase: LPA65_00705, LPA65_06670, LPA65_11950; enoyl-[acyl-carrier protein] reductase I: fabI (LPA65_06705); [acyl-carrier-protein] S-malonyltransferase: LPA65_06665.
- Oxaloacetate <=> Phosphoenolpyruvate. ATP + Oxaloacetate <=> ADP + Phosphoenolpyruvate + CO2 (R00341, EC 4.1.1.49). Catalysed by phosphoenolpyruvate carboxykinase (ATP): LPA65_14610.
- Phosphoenolpyruvate + Glycerone <=> Pyruvate + Glycerone phosphate (R01012, EC 2.7.1.121). Catalysed by phosphoenolpyruvate---glycerone phosphotransferase subunit DhaK: dhaK (LPA65_00745).
- Pyruvate <=> Phosphoenolpyruvate. ATP + Pyruvate + H2O <=> AMP + Phosphoenolpyruvate + Orthophosphate (R00199, EC 2.7.9.2). Catalysed by pyruvate, water dikinase: LPA65_07655.
- Pyruvate <=> Phosphoenolpyruvate. ATP + Pyruvate <=> ADP + Phosphoenolpyruvate (R00200, EC 2.7.1.40). Catalysed by pyruvate kinase: pyk (LPA65_07595).
